Drug metabolism in Enterococcus faecium UAA910
Subsystem of AGORA2 Enterococcus faecium UAA910, a genome-scale metabolic model of Enterococcus faecium UAA910, version 2.01. It holds 4 reactions and 3 genes.

1. Chloramphenicol Microbiota nitroreduction (CAP_NR)
   Chloramphenicol + H+ + NADPH ⇌ H2O + NADP+ + Nitrosochloramphenicol  (cytosol)
   Genes: 1157477.3.518.peg or 1157477.3.519.peg

2. Clonazepam Microbiota nitroreduction (CZP_NR)
   Clonazepam + 3 H+ + 3 NADPH ⇌ 7-Aminoclonazepam + 2 H2O + 3 NADP+  (cytosol)
   Genes: 1157477.3.518.peg or 1157477.3.519.peg

3. Cytidine Deaminase (Gemcitabine) (DFDCYTDD)
   Gemcitabine + H2O + H+ → 2,2-Difluorodeoxyuridine + Ammonium  (cytosol)
   Genes: 1157477.3.51.peg

4. Nitrazepam Microbiota nitroreduction (NZP_NR)
   3 H+ + 3 NADPH + Nitrazepam, Benzalin, Neozepam ⇌ 7-Amino Nitrozepam + 2 H2O + 3 NADP+  (cytosol)
   Genes: 1157477.3.518.peg or 1157477.3.519.peg

Genes: 1157477.3.518.peg, 1157477.3.519.peg, 1157477.3.51.peg